One subsystem of filtered-Reactions.tbl (DriesClose/Validation-PaRMMoSaHN), a genome-scale metabolic model of an organism or community that the file does not name: 11 reactions and 2 genes.

1. ATP:NAD+ 2'-phosphotransferase, EC 2.7.1.23
   ATP + NAD -> H+ + ADP + NADP  (cytosol)
   Genes: BPNJPA_06725

2. Glycerone phosphate phosphohydrolase (alkaline optimum), EC 3.1.3.1
   H2O + Glycerone-phosphate -> Phosphate + Glycerone  (cytosol)
   Genes: BPNJPA_07050

3. thiamin monophosphate phosphohydrolase, EC 3.1.3.1
   H2O + Thiamine phosphate -> Phosphate + Thiamin  (cytosol)
   Genes: BPNJPA_07050

4. 4-Nitrophenyl phosphate phosphohydrolase, EC 3.1.3.1
   H2O + 4-Nitrophenyl phosphate -> Phosphate + PNP  (cytosol)
   Genes: BPNJPA_07050

5. 2-Amino-4-hydroxy-6-(erythro-1,2,3-trihydroxypropyl) dihydropteridine triphosphate phosphohydrolase (alkaline optimum), EC 3.1.3.1
   3 H2O + 7,8-Dihydroneopterin 3'-triphosphate -> 2 H+ + 3 Phosphate + Dihydroneopterin  (cytosol)
   Genes: BPNJPA_07050

6. NAD kinase (GTP), EC 2.7.1.23
   NAD + GTP -> H+ + NADP + GDP  (cytosol)
   Genes: BPNJPA_06725

7. NAD kinase (dATP), EC 2.7.1.23
   NAD + dATP -> H+ + NADP + dADP  (cytosol)
   Genes: BPNJPA_06725

8. NAD kinase (dGTP), EC 2.7.1.23
   NAD + dGTP -> H+ + NADP + dGDP  (cytosol)
   Genes: BPNJPA_06725

9. NAD kinase (dCTP), EC 2.7.1.23
   NAD + dCTP -> H+ + NADP + dCDP  (cytosol)
   Genes: BPNJPA_06725

10. NAD kinase (dTTP), EC 2.7.1.23
   NAD + TTP -> H+ + NADP + dTDP  (cytosol)
   Genes: BPNJPA_06725

11. alkaline phosphatase, EC 3.1.3.1
   H2O + ethylphosphate -> Phosphate + Ethanol  (cytosol)
   Genes: BPNJPA_07050

Genes: BPNJPA_06725, BPNJPA_07050

Subsystem: NAD phosphorylation and dephosphorylation